One subsystem of AGORA2 Corynebacterium variabile Mu292, a genome-scale metabolic model of Corynebacterium variabile Mu292, version 2.01: 56 reactions and 25 genes.

1. 3-oxoacyl-[acyl-carrier-protein] reductase (n-C10:0), EC 1.1.1.100
   3-Oxodecanoyl-[acyl-carrier protein] + proton + Nicotinamide adenine dinucleotide phosphate - reduced <=> (R)-3-Hydroxydecanoyl-[acyl-carrier protein] + Nicotinamide adenine dinucleotide phosphate  (cytosol)
   Genes: CVAR292_RS10395 or CVAR292_RS11520 or CVAR292_RS03310 or CVAR292_RS07100 or CVAR292_RS06175 or CVAR292_RS03295 or CVAR292_RS05720

2. 10-methyl-3-oxo-undecanoyl-ACPNADP+ oxidoreductase, EC 1.1.1.100
   10-methyl-3-oxo-undecanoyl-ACP + proton + Nicotinamide adenine dinucleotide phosphate - reduced <=> 10-methyl-3-hydroxy-undecanoyl-ACP + Nicotinamide adenine dinucleotide phosphate  (cytosol)
   Genes: CVAR292_RS11520 or CVAR292_RS10395 or CVAR292_RS03310 or CVAR292_RS07100 or CVAR292_RS06175 or CVAR292_RS03295 or CVAR292_RS05720

3. 10-methyl-3-oxo-dodecanoyl-ACPNADP+ oxidoreductase, EC 1.1.1.100
   10-methyl-3-oxo-dodecanoyl-ACP + proton + Nicotinamide adenine dinucleotide phosphate - reduced <=> 10-methyl-3-hydroxy-dodecanoyl-ACP + Nicotinamide adenine dinucleotide phosphate  (cytosol)
   Genes: CVAR292_RS05720 or CVAR292_RS07100 or CVAR292_RS11520 or CVAR292_RS03310 or CVAR292_RS10395 or CVAR292_RS03295 or CVAR292_RS06175

4. 11-methyl-3-oxo-dodecanoyl-ACPNADP+ oxidoreductase, EC 1.1.1.100
   11-methyl-3-oxo-dodecanoyl-ACP + proton + Nicotinamide adenine dinucleotide phosphate - reduced <=> 11-methyl-3-hydroxy-dodecanoyl-ACP + Nicotinamide adenine dinucleotide phosphate  (cytosol)
   Genes: CVAR292_RS06175 or CVAR292_RS03295 or CVAR292_RS11520 or CVAR292_RS10395 or CVAR292_RS03310 or CVAR292_RS07100 or CVAR292_RS05720

5. 3-oxoacyl-[acyl-carrier-protein] reductase (n-C12:0), EC 1.1.1.100
   3-Oxododecanoyl-[acyl-carrier protein] + proton + Nicotinamide adenine dinucleotide phosphate - reduced <=> (R)-3-Hydroxydodecanoyl-[acyl-carrier protein] + Nicotinamide adenine dinucleotide phosphate  (cytosol)
   Genes: CVAR292_RS05720 or CVAR292_RS06175 or CVAR292_RS03295 or CVAR292_RS03310 or CVAR292_RS11520 or CVAR292_RS10395 or CVAR292_RS07100

6. 12-methyl-3-oxo-tridecanoyl-ACPNADP+ oxidoreductase, EC 1.1.1.100
   12-methyl-3-oxo-tridecanoyl-ACP + proton + Nicotinamide adenine dinucleotide phosphate - reduced <=> 12-methyl-3-hydroxy-tridecanoyl-ACP + Nicotinamide adenine dinucleotide phosphate  (cytosol)
   Genes: CVAR292_RS05720 or CVAR292_RS03310 or CVAR292_RS11520 or CVAR292_RS10395 or CVAR292_RS07100 or CVAR292_RS06175 or CVAR292_RS03295

7. 12-methyl-3-oxo-tetra-decanoyl-ACPNADP+ oxidoreductase, EC 1.1.1.100
   12-methyl-3-oxo-tetra-decanoyl-ACP + proton + Nicotinamide adenine dinucleotide phosphate - reduced <=> 12-methyl-3-hydroxy-tetra-decanoyl-ACP + Nicotinamide adenine dinucleotide phosphate  (cytosol)
   Genes: CVAR292_RS03295 or CVAR292_RS06175 or CVAR292_RS07100 or CVAR292_RS10395 or CVAR292_RS11520 or CVAR292_RS03310 or CVAR292_RS05720

8. 13-methyl-3-oxo-tetra-decanoyl-ACPNADP+ oxidoreductase, EC 1.1.1.100
   13-methyl-3-oxo-tetra-decanoyl-ACP + proton + Nicotinamide adenine dinucleotide phosphate - reduced <=> 13-methyl-3-hydroxy-tetra-decanoyl-ACP + Nicotinamide adenine dinucleotide phosphate  (cytosol)
   Genes: CVAR292_RS05720 or CVAR292_RS06175 or CVAR292_RS03295 or CVAR292_RS11520 or CVAR292_RS03310 or CVAR292_RS10395 or CVAR292_RS07100

9. 3-oxoacyl-[acyl-carrier-protein] reductase (n-C14:0), EC 1.1.1.100
   3-Oxotetradecanoyl-[acyl-carrier protein] + proton + Nicotinamide adenine dinucleotide phosphate - reduced <=> (R)-3-Hydroxytetradecanoyl-[acyl-carrier protein] + Nicotinamide adenine dinucleotide phosphate  (cytosol)
   Genes: CVAR292_RS05720 or CVAR292_RS10395 or CVAR292_RS11520 or CVAR292_RS03310 or CVAR292_RS07100 or CVAR292_RS06175 or CVAR292_RS03295

10. 14-methyl-3-oxo-pentadecanoyl-ACPNADP+ oxidoreductase, EC 1.1.1.100
   14-methyl-3-oxo-pentadecanoyl-ACP + proton + Nicotinamide adenine dinucleotide phosphate - reduced <=> 14-methyl-3-hydroxy-pentadecanoyl-ACP + Nicotinamide adenine dinucleotide phosphate  (cytosol)
   Genes: CVAR292_RS03295 or CVAR292_RS06175 or CVAR292_RS07100 or CVAR292_RS11520 or CVAR292_RS03310 or CVAR292_RS10395 or CVAR292_RS05720

11. 14-methyl-3-oxo-hexa-decanoyl-ACPNADP+ oxidoreductase, EC 1.1.1.100
   14-methyl-3-oxo-hexa-decanoyl-ACP + proton + Nicotinamide adenine dinucleotide phosphate - reduced <=> 14-methyl-3-hydroxy-hexa-decanoyl-ACP + Nicotinamide adenine dinucleotide phosphate  (cytosol)
   Genes: CVAR292_RS05720 or CVAR292_RS07100 or CVAR292_RS11520 or CVAR292_RS03310 or CVAR292_RS10395 or CVAR292_RS03295 or CVAR292_RS06175

12. 15-methyl-3-oxo-hexa-decanoyl-ACPNADP+ oxidoreductase, EC 1.1.1.100
   15-methyl-3-oxo-hexa-decanoyl-ACP + proton + Nicotinamide adenine dinucleotide phosphate - reduced <=> 15-methyl-3-hydroxy-hexa-decanoyl-ACP + Nicotinamide adenine dinucleotide phosphate  (cytosol)
   Genes: CVAR292_RS05720 or CVAR292_RS07100 or CVAR292_RS03310 or CVAR292_RS11520 or CVAR292_RS10395 or CVAR292_RS03295 or CVAR292_RS06175

13. 3-oxoacyl-[acyl-carrier-protein] reductase (n-C16:0), EC 1.1.1.100
   3-Oxohexadecanoyl-[acyl-carrier protein] + proton + Nicotinamide adenine dinucleotide phosphate - reduced <=> R-3-hydroxypalmitoyl-[acyl-carrier protein] + Nicotinamide adenine dinucleotide phosphate  (cytosol)
   Genes: CVAR292_RS05720 or CVAR292_RS07100 or CVAR292_RS10395 or CVAR292_RS11520 or CVAR292_RS03310 or CVAR292_RS03295 or CVAR292_RS06175

14. 3-oxoacyl-[acyl-carrier-protein] reductase (n-C18:0), EC 1.1.1.100
   3-Oxooctadecanoyl-[acyl-carrier protein] + proton + Nicotinamide adenine dinucleotide phosphate - reduced <=> (R)-3-Hydroxyoctadecanoyl-[acyl-carrier protein] + Nicotinamide adenine dinucleotide phosphate  (cytosol)
   Genes: CVAR292_RS05720 or CVAR292_RS07100 or CVAR292_RS03310 or CVAR292_RS11520 or CVAR292_RS10395 or CVAR292_RS03295 or CVAR292_RS06175

15. 3-oxoacyl-[acyl-carrier-protein] reductase (n-C4:0), EC 1.1.1.100
   Acetoacetyl-ACP + proton + Nicotinamide adenine dinucleotide phosphate - reduced <=> (3R)-3-Hydroxyacyl-[acyl-carrier protein] + Nicotinamide adenine dinucleotide phosphate  (cytosol)
   Genes: CVAR292_RS05720 or CVAR292_RS11520 or CVAR292_RS03310 or CVAR292_RS10395 or CVAR292_RS07100 or CVAR292_RS06175 or CVAR292_RS03295

16. 4-methyl-3-oxo-pentanoyl-ACPNADP+ oxidoreductase, EC 1.1.1.100
   4-methyl-3-oxo-pentanoyl-ACP + proton + Nicotinamide adenine dinucleotide phosphate - reduced <=> 4-methyl-3-hydroxy-pentanoyl-ACP + Nicotinamide adenine dinucleotide phosphate  (cytosol)
   Genes: CVAR292_RS05720 or CVAR292_RS03310 or CVAR292_RS11520 or CVAR292_RS10395 or CVAR292_RS07100 or CVAR292_RS06175 or CVAR292_RS03295

17. 4-methyl-3-oxo-hexanoyl-ACPNADP+ oxidoreductase, EC 1.1.1.100
   4-methyl-3-oxo-hexanoyl-ACP + proton + Nicotinamide adenine dinucleotide phosphate - reduced <=> 4-methyl-3-hydroxy-hexanoyl-ACP + Nicotinamide adenine dinucleotide phosphate  (cytosol)
   Genes: CVAR292_RS03310 or CVAR292_RS11520 or CVAR292_RS10395 or CVAR292_RS07100 or CVAR292_RS06175 or CVAR292_RS03295 or CVAR292_RS05720

18. 5-methyl-3-oxo-hexanoyl-ACPNADP+ oxidoreductase, EC 1.1.1.100
   5-methyl-3-oxo-hexanoyl-ACP + proton + Nicotinamide adenine dinucleotide phosphate - reduced <=> 5-methyl-3-hydroxy-hexanoyl-ACP + Nicotinamide adenine dinucleotide phosphate  (cytosol)
   Genes: CVAR292_RS05720 or CVAR292_RS07100 or CVAR292_RS03310 or CVAR292_RS11520 or CVAR292_RS10395 or CVAR292_RS03295 or CVAR292_RS06175

19. 3-oxoacyl-[acyl-carrier-protein] reductase (n-C6:0), EC 1.1.1.100
   3-Oxohexanoyl-[acyl-carrier protein] + proton + Nicotinamide adenine dinucleotide phosphate - reduced <=> (R)-3-Hydroxyhexanoyl-[acyl-carrier protein] + Nicotinamide adenine dinucleotide phosphate  (cytosol)
   Genes: CVAR292_RS05720 or CVAR292_RS03295 or CVAR292_RS06175 or CVAR292_RS07100 or CVAR292_RS11520 or CVAR292_RS10395 or CVAR292_RS03310

20. 6-methyl-3-oxo-heptanoyl-ACPNADP+ oxidoreductase, EC 1.1.1.100
   6-methyl-3-oxo-heptanoyl-ACP + proton + Nicotinamide adenine dinucleotide phosphate - reduced <=> 6-methyl-3-hydroxy-heptanoyl-ACP + Nicotinamide adenine dinucleotide phosphate  (cytosol)
   Genes: CVAR292_RS05720 or CVAR292_RS07100 or CVAR292_RS11520 or CVAR292_RS10395 or CVAR292_RS03310 or CVAR292_RS03295 or CVAR292_RS06175

21. 6-methyl-3-oxo-octanoyl-ACPNADP+ oxidoreductase, EC 1.1.1.100
   6-methyl-3-oxo-octanoyl-ACP + proton + Nicotinamide adenine dinucleotide phosphate - reduced <=> 6-methyl-3-hydroxy-octanoyl-ACP + Nicotinamide adenine dinucleotide phosphate  (cytosol)
   Genes: CVAR292_RS11520 or CVAR292_RS03310 or CVAR292_RS10395 or CVAR292_RS07100 or CVAR292_RS06175 or CVAR292_RS03295 or CVAR292_RS05720

22. 7-methyl-3-oxo-octanoyl-ACPNADP+ oxidoreductase, EC 1.1.1.100
   7-methyl-3-oxo-octanoyl-ACP + proton + Nicotinamide adenine dinucleotide phosphate - reduced <=> 7-methyl-3-hydroxy-octanoyl-ACP + Nicotinamide adenine dinucleotide phosphate  (cytosol)
   Genes: CVAR292_RS11520 or CVAR292_RS03310 or CVAR292_RS10395 or CVAR292_RS07100 or CVAR292_RS06175 or CVAR292_RS03295 or CVAR292_RS05720

23. 3-oxoacyl-[acyl-carrier-protein] reductase (n-C8:0), EC 1.1.1.100
   3-Oxooctanoyl-[acyl-carrier protein] + proton + Nicotinamide adenine dinucleotide phosphate - reduced <=> (R)-3-Hydroxyoctanoyl-[acyl-carrier protein] + Nicotinamide adenine dinucleotide phosphate  (cytosol)
   Genes: CVAR292_RS05720 or CVAR292_RS03295 or CVAR292_RS06175 or CVAR292_RS07100 or CVAR292_RS10395 or CVAR292_RS11520 or CVAR292_RS03310

24. 8-methyl-3-oxo-decanoyl-ACPNADP+ oxidoreductase, EC 1.1.1.100
   8-methyl-3-oxo-decanoyl-ACP + proton + Nicotinamide adenine dinucleotide phosphate - reduced <=> 8-methyl-3-hydroxy-decanoyl-ACP + Nicotinamide adenine dinucleotide phosphate  (cytosol)
   Genes: CVAR292_RS03295 or CVAR292_RS06175 or CVAR292_RS07100 or CVAR292_RS10395 or CVAR292_RS11520 or CVAR292_RS03310 or CVAR292_RS05720

25. 8-methyl-3-oxo-nonanoyl-ACPNADP+ oxidoreductase, EC 1.1.1.100
   8-methyl-3-oxo-nonanoyl-ACP + proton + Nicotinamide adenine dinucleotide phosphate - reduced <=> 8-methyl-3-hydroxy-nonanoyl-ACP + Nicotinamide adenine dinucleotide phosphate  (cytosol)
   Genes: CVAR292_RS05720 or CVAR292_RS07100 or CVAR292_RS10395 or CVAR292_RS11520 or CVAR292_RS03310 or CVAR292_RS03295 or CVAR292_RS06175

26. 9-methyl-3-oxo-decanoyl-ACPNADP+ oxidoreductase, EC 1.1.1.100
   9-methyl-3-oxo-decanoyl-ACP + proton + Nicotinamide adenine dinucleotide phosphate - reduced <=> 9-methyl-3-hydroxy-decanoyl-ACP + Nicotinamide adenine dinucleotide phosphate  (cytosol)
   Genes: CVAR292_RS11520 or CVAR292_RS10395 or CVAR292_RS03310 or CVAR292_RS07100 or CVAR292_RS06175 or CVAR292_RS03295 or CVAR292_RS05720

27. 3-hydroxyacyl-CoA dehydratase (3-hydroxyisobutyryl-CoA), EC 4.2.1.17
   2-Methylprop-2-enoyl-CoA + Water => (S)-3-Hydroxyisobutyryl-CoA  (cytosol)
   Genes: CVAR292_RS01960 or CVAR292_RS12240 or CVAR292_RS06555 or CVAR292_RS08300

28. 2-Methylprop-2-enoyl-CoA (2-Methylbut-2-enoyl-CoA), EC 4.2.1.17
   2-methylcrotonoyl-CoA(4-) + Water <=> (2S,3S)-3-hydroxy-2-methylbutanoyl-CoA(4-)  (cytosol)
   Genes: (CVAR292_RS08300 or CVAR292_RS12240 or CVAR292_RS06555 or CVAR292_RS01960) or CVAR292_RS08625

29. 3-hydroxyacyl-CoA dehydrogenase (2-Methylacetoacetyl-CoA), EC 1.1.1.35
   (2S,3S)-3-hydroxy-2-methylbutanoyl-CoA(4-) + Nicotinamide adenine dinucleotide <=> 2-methylacetoacetyl-CoA(4-) + proton + Nicotinamide adenine dinucleotide - reduced  (cytosol)
   Genes: (CVAR292_RS12840 or CVAR292_RS08625 or CVAR292_RS12795) and CVAR292_RS08625

30. Fatty-Acid- Coenzyme A Ligase (Tetradecanoate), EC 6.2.1.3
   ATP + Coenzyme A + tetradecanoate (n-C14:0) => AMP + Diphosphate + Tetradecanoyl-CoA (n-C14:0CoA)  (cytosol)
   Genes: CVAR292_RS06140 or CVAR292_RS04305 or CVAR292_RS12880 or CVAR292_RS05760 or CVAR292_RS10375 or CVAR292_RS08270 or CVAR292_RS05890 or CVAR292_RS10850 or CVAR292_RS08805 or CVAR292_RS10410 or CVAR292_RS08875

31. C160 Fatty Acid Activation, EC 6.2.1.3
   ATP + Coenzyme A + Hexadecanoate (n-C16:0) => AMP + Palmitoyl-CoA (n-C16:0CoA) + Diphosphate  (cytosol)
   Genes: CVAR292_RS10850 or CVAR292_RS08875 or CVAR292_RS10410 or CVAR292_RS08805 or CVAR292_RS05890 or CVAR292_RS10375 or CVAR292_RS08270 or CVAR292_RS05760 or CVAR292_RS04305 or CVAR292_RS06140 or CVAR292_RS12880

32. Fatty-Acid- Coenzyme A Ligase (Hexadecenoate)
   ATP + Coenzyme A + Hexadecenoate (n-C16:1) <=> AMP + Hexadecenoyl-CoA (n-C16:1CoA) + Diphosphate  (cytosol)
   Genes: CVAR292_RS05890 or CVAR292_RS08875 or CVAR292_RS08805 or CVAR292_RS10410 or CVAR292_RS10850 or CVAR292_RS12880 or CVAR292_RS04305 or CVAR292_RS06140 or CVAR292_RS10375 or CVAR292_RS08270 or CVAR292_RS05760

33. C180 Fatty Acid Activation, EC 6.2.1.3
   ATP + Coenzyme A + octadecanoate (n-C18:0) => AMP + Diphosphate + Stearoyl-CoA (n-C18:0CoA)  (cytosol)
   Genes: CVAR292_RS10375 or CVAR292_RS08270 or CVAR292_RS05760 or CVAR292_RS12880 or CVAR292_RS04305 or CVAR292_RS06140 or CVAR292_RS08875 or CVAR292_RS10410 or CVAR292_RS08805 or CVAR292_RS10850 or CVAR292_RS05890

34. C181 Fatty Acid Activation, EC 6.2.1.3
   ATP + Coenzyme A + octadecenoate (n-C18:1) => AMP + Octadecenoyl-CoA (n-C18:1CoA) + Diphosphate  (cytosol)
   Genes: CVAR292_RS10375 or CVAR292_RS08270 or CVAR292_RS05760 or CVAR292_RS04305 or CVAR292_RS06140 or CVAR292_RS12880 or CVAR292_RS10850 or CVAR292_RS08875 or CVAR292_RS08805 or CVAR292_RS10410 or CVAR292_RS05890

35. fatty-acid--CoA ligase (ANTEISO15), EC 6.2.1.3
   ATP + Coenzyme A + Fatty acid (Anteiso-C15:0) <=> fa4coa,Anteiso-C15:0 CoA Anteisopentadecanoyl-CoA + AMP + Diphosphate  (cytosol)
   Genes: CVAR292_RS05890 or CVAR292_RS10850 or CVAR292_RS08875 or CVAR292_RS08805 or CVAR292_RS10410 or CVAR292_RS04305 or CVAR292_RS06140 or CVAR292_RS12880 or CVAR292_RS10375 or CVAR292_RS08270 or CVAR292_RS05760

36. fatty-acid--CoA ligase (ISO14), EC 6.2.1.3
   ATP + Coenzyme A + Fatty acid (Iso-C14:0) <=> AMP + fa1coa,Iso-C14:0 CoA Isotetradecanoyl-CoA + Diphosphate  (cytosol)
   Genes: CVAR292_RS04305 or CVAR292_RS06140 or CVAR292_RS12880 or CVAR292_RS10375 or CVAR292_RS08270 or CVAR292_RS05760 or CVAR292_RS05890 or CVAR292_RS10850 or CVAR292_RS08875 or CVAR292_RS08805 or CVAR292_RS10410

37. fatty-acid--CoA ligase (ISO15), EC 6.2.1.3
   ATP + Coenzyme A + Fatty acid (Iso-C15:0) <=> AMP + fa3coa,Iso-C15:0 CoA Isopentadecanoyl-CoA + Diphosphate  (cytosol)
   Genes: CVAR292_RS10375 or CVAR292_RS08270 or CVAR292_RS05760 or CVAR292_RS12880 or CVAR292_RS04305 or CVAR292_RS06140 or CVAR292_RS08875 or CVAR292_RS08805 or CVAR292_RS10410 or CVAR292_RS10850 or CVAR292_RS05890

38. fatty-acid--CoA ligase (ISO16), EC 6.2.1.3
   ATP + Coenzyme A + Fatty acid (iso-C16:0) <=> AMP + fa6coa,Iso-C16:0 CoA Isohexadecanoyl-CoA + Diphosphate  (cytosol)
   Genes: CVAR292_RS05760 or CVAR292_RS08270 or CVAR292_RS10375 or CVAR292_RS12880 or CVAR292_RS06140 or CVAR292_RS04305 or CVAR292_RS10410 or CVAR292_RS08805 or CVAR292_RS08875 or CVAR292_RS10850 or CVAR292_RS05890

39. 3-hydroxyacyl-CoA dehydrogenase (acetoacetyl-CoA), EC 1.1.1.35
   Acetoacetyl-CoA + proton + Nicotinamide adenine dinucleotide - reduced <=> (S)-3-hydroxybutanoyl-CoA(4-) + Nicotinamide adenine dinucleotide  (cytosol)
   Genes: (CVAR292_RS12840 or CVAR292_RS08625 or CVAR292_RS12795) and CVAR292_RS08625

40. 3-hydroxyacyl-CoA dehydratase (3-hydroxybutanoyl-CoA), EC 4.2.1.17
   (S)-3-hydroxybutanoyl-CoA(4-) <=> crotonoyl-CoA(4-) + Water  (cytosol)
   Genes: CVAR292_RS01960 or CVAR292_RS12240 or CVAR292_RS06555 or CVAR292_RS08300

41. 3-hydroxyacyl-CoA dehydrogenase (3-oxohexanoyl-CoA), EC 1.1.1.35
   3-Oxohexanoyl-CoA + proton + Nicotinamide adenine dinucleotide - reduced <=> (S)-3-Hydroxyhexanoyl-CoA + Nicotinamide adenine dinucleotide  (cytosol)
   Genes: (CVAR292_RS12840 or CVAR292_RS12795 or CVAR292_RS08625) and CVAR292_RS08625

42. 3-hydroxyacyl-CoA dehydrogenase (3-oxooctanoyl-CoA), EC 1.1.1.35
   3-Oxooctanoyl-CoA + proton + Nicotinamide adenine dinucleotide - reduced <=> (S)-3-Hydroxyoctanoyl-CoA + Nicotinamide adenine dinucleotide  (cytosol)
   Genes: (CVAR292_RS12840 or CVAR292_RS12795 or CVAR292_RS08625) and CVAR292_RS08625

43. 3-hydroxyacyl-CoA dehydratase (3-hydroxyoctanoyl-CoA), EC 4.2.1.17
   (S)-3-Hydroxyoctanoyl-CoA <=> Water + trans-Oct-2-enoyl-CoA  (cytosol)
   Genes: CVAR292_RS01960 or CVAR292_RS08300 or CVAR292_RS12240 or CVAR292_RS06555

44. 3-hydroxyacyl-CoA dehydrogenase (3-oxodecanoyl-CoA), EC 1.1.1.35
   3-Oxodecanoyl-CoA + proton + Nicotinamide adenine dinucleotide - reduced <=> (S)-3-Hydroxydecanoyl-CoA + Nicotinamide adenine dinucleotide  (cytosol)
   Genes: CVAR292_RS08625 and (CVAR292_RS12840 or CVAR292_RS08625 or CVAR292_RS12795)

45. 3-hydroxyacyl-CoA dehydratase (3-hydroxydecanoyl-CoA), EC 4.2.1.17
   (S)-3-Hydroxydecanoyl-CoA <=> trans-Dec-2-enoyl-CoA + Water  (cytosol)
   Genes: CVAR292_RS01960 or CVAR292_RS06555 or CVAR292_RS12240 or CVAR292_RS08300

46. 3-hydroxyacyl-CoA dehydrogenase (3-oxododecanoyl-CoA), EC 1.1.1.35
   3-Oxododecanoyl-CoA + proton + Nicotinamide adenine dinucleotide - reduced <=> (S)-3-Hydroxydodecanoyl-CoA + Nicotinamide adenine dinucleotide  (cytosol)
   Genes: CVAR292_RS08625 and (CVAR292_RS08625 or CVAR292_RS12795 or CVAR292_RS12840)

47. 3-hydroxyacyl-CoA dehydratase (3-hydroxydodecanoyl-CoA), EC 4.2.1.17
   (S)-3-Hydroxydodecanoyl-CoA <=> trans-Dodec-2-enoyl-CoA + Water  (cytosol)
   Genes: CVAR292_RS12240 or CVAR292_RS06555 or CVAR292_RS08300 or CVAR292_RS01960

48. 3-hydroxyacyl-CoA dehydrogenase (3-oxotetradecanoyl-CoA), EC 1.1.1.35
   3-Oxotetradecanoyl-CoA + proton + Nicotinamide adenine dinucleotide - reduced <=> (S)-3-Hydroxytetradecanoyl-CoA + Nicotinamide adenine dinucleotide  (cytosol)
   Genes: CVAR292_RS08625 and (CVAR292_RS08625 or CVAR292_RS12795 or CVAR292_RS12840)

49. 3-hydroxyacyl-CoA dehydratase (3-hydroxytetradecanoyl-CoA), EC 4.2.1.17
   (S)-3-Hydroxytetradecanoyl-CoA <=> Water + trans-Tetradec-2-enoyl-CoA  (cytosol)
   Genes: CVAR292_RS01960 or CVAR292_RS08300 or CVAR292_RS06555 or CVAR292_RS12240

50. 3-hydroxyacyl-CoA dehydrogenase (3-oxohexadecanoyl-CoA), EC 1.1.1.35
   3-oxopalmitoyl-CoA(4-) + proton + Nicotinamide adenine dinucleotide - reduced <=> (S)-3-Hydroxyhexadecanoyl-CoA + Nicotinamide adenine dinucleotide  (cytosol)
   Genes: CVAR292_RS08625 and (CVAR292_RS12840 or CVAR292_RS08625 or CVAR292_RS12795)

51. 3-hydroxyacyl-CoA dehydratase (3-hydroxyhexadecanoyl-CoA), EC 4.2.1.17
   (S)-3-Hydroxyhexadecanoyl-CoA <=> Water + trans-Hexadec-2-enoyl-CoA  (cytosol)
   Genes: CVAR292_RS01960 or CVAR292_RS08300 or CVAR292_RS12240 or CVAR292_RS06555

52. 3-hydroxyadipyl-CoA dehydrogenase (NADH), EC 1.1.1.35
   (3S)-3-Hydroxyadipyl-CoA + Nicotinamide adenine dinucleotide => proton + Nicotinamide adenine dinucleotide - reduced + 3-Oxoadipyl-CoA  (cytosol)
   Genes: (CVAR292_RS12840 or CVAR292_RS08625 or CVAR292_RS12795) and CVAR292_RS08625

53. b-ketoacyl synthetase (Iso-C17:0), EC 2.3.1.41
   17 proton + Isovaleryl-CoA + 6 Malonyl-CoA + 12 Nicotinamide adenine dinucleotide phosphate - reduced => 6 Carbon dioxide + 7 Coenzyme A + Fatty acid (Iso-C17:0) + 5 Water + 12 Nicotinamide adenine dinucleotide phosphate  (cytosol)

54. fatty-acid--CoA ligase (ISO17), EC 6.2.1.3
   ATP + Coenzyme A + Fatty acid (Iso-C17:0) <=> AMP + fa11coa, Iso-C17:0 CoA Isoheptadecanoyl-CoA + Diphosphate  (cytosol)
   Genes: CVAR292_RS05890 or CVAR292_RS10850 or CVAR292_RS08875 or CVAR292_RS08805 or CVAR292_RS10410 or CVAR292_RS04305 or CVAR292_RS06140 or CVAR292_RS12880 or CVAR292_RS10375 or CVAR292_RS08270 or CVAR292_RS05760

55. b-ketoacyl synthetase (Anteiso-C17:0), EC 2.3.1.41
   2-methylbutanoyl-CoA(4-) + 17 proton + 6 Malonyl-CoA + 12 Nicotinamide adenine dinucleotide phosphate - reduced => 6 Carbon dioxide + 7 Coenzyme A + Fatty acid (Anteiso-C17:0) + 5 Water + 12 Nicotinamide adenine dinucleotide phosphate  (cytosol)

56. fatty-acid--CoA ligase (ANTEISO17), EC 6.2.1.3
   ATP + Coenzyme A + Fatty acid (Anteiso-C17:0) <=> fa12coa,Anteiso-C17:0 CoA Anteisoheptadecanoyl-CoA + AMP + Diphosphate  (cytosol)
   Genes: CVAR292_RS05890 or CVAR292_RS10850 or CVAR292_RS10410 or CVAR292_RS08805 or CVAR292_RS08875 or CVAR292_RS06140 or CVAR292_RS04305 or CVAR292_RS12880 or CVAR292_RS05760 or CVAR292_RS10375 or CVAR292_RS08270

Subsystem: Fatty acid synthesis